One subsystem of CD196HemeSink (qBioTurin/EpiCell_CDifficile), a genome-scale metabolic model of Clostridioides difficile CD196: 3 reactions and 4 genes.

1. biotin-[acetyl-CoA-carboxylase] ligase, irreversible
   Diphosphate + Biotinyl-5'-AMP → H+ + ATP + Biotin  (cytosol)
   Genes: 645462.11.peg.3564

2. biotin-carboxyl-carrier-protein:carbon-dioxide ligase (ADP-forming)
   ATP + Holocarboxylase (biotin covalent bound to Lys residue of apoC) + Bicarbonate → H+ + phosphate + Carboxybiotin-carboxyl-carrier protein + ADP  (cytosol)
   Genes: 645462.11.peg.1923 and 645462.11.peg.1922 and 645462.11.peg.3564 and 645462.11.peg.3564

3. Biotin synthase, EC 2.8.1.6
   S-Adenosyl-L-methionine + Dethiobiotin + Sulfur → H+ + 5-Deoxyadenosine + Biotin + L-methionine  (cytosol)
   Genes: 645462.11.peg.321

Genes: 645462.11.peg.3564, 645462.11.peg.1923, 645462.11.peg.1922, 645462.11.peg.321

Subsystem: Biotin metabolism